AGORA2 Streptococcus mitis SK1080: Glycerophospholipid metabolism
Organism: Streptococcus mitis SK1080
135 reactions and 42 genes.

1. 14-methyl-hexa-decanoyl-ACP[acyl-carrier-protein] transferase (AIHPDCOATA), EC 2.3.1.180
   14-methyl-hexa-decanoyl-ACP + CoA ⇌ acyl carrier protein + fa12coa,Anteiso-C17:0 CoA Anteisoheptadecanoyl-CoA  (cytosol)
   Genes: WP_000167632.1 or HMPREF9957_RS08980
   MetaNetX MNXR53361

2. 2-methylbutanoyl-CoA[acyl-carrier-protein] transferase (2MBCOATA), EC 2.3.1.180
   2-methylbutanoyl-CoA(4-) + acyl carrier protein ⇌ 2-methylbutanoyl-ACP,2-methylbutyryl-ACP + CoA  (cytosol)
   Genes: HMPREF9957_RS08980 or WP_000167632.1
   MetaNetX MNXR53357

3. 12-methyl-tetra-decanoyl-ACP[acyl-carrier-protein] transferase (AIPDCOATA), EC 2.3.1.180
   12-methyl-tetra-decanoyl-ACP + CoA ⇌ acyl carrier protein + fa4coa,Anteiso-C15:0 CoA Anteisopentadecanoyl-CoA  (cytosol)
   Genes: HMPREF9957_RS08980 or WP_000167632.1
   MetaNetX MNXR53360

4. 2-methylpropionyl-CoA[acyl-carrier-protein] transferase (IBCOATA), EC 2.3.1.180
   acyl carrier protein + isobutyryl-CoA(4-) ⇌ 2-methylpropionyl-ACP,isobutyryl-ACP + CoA  (cytosol)
   Genes: WP_000167632.1 or HMPREF9957_RS08980
   MetaNetX MNXR53359

5. 14-methyl-pentadecanoyl-ACP[acyl-carrier-protein] transferase (IHDCOATA), EC 2.3.1.180
   14-methyl-pentadecanoyl-ACP + CoA ⇌ acyl carrier protein + fa6coa,Iso-C16:0 CoA Isohexadecanoyl-CoA  (cytosol)
   Genes: WP_000167632.1 or HMPREF9957_RS08980
   MetaNetX MNXR53365

6. 15-methyl-hexa-decanoyl-ACP[acyl-carrier-protein] transferase (IHPDCOATA), EC 2.3.1.180
   15-methyl-hexa-decanoyl-ACP + CoA ⇌ acyl carrier protein + fa11coa, Iso-C17:0 CoA Isoheptadecanoyl-CoA  (cytosol)
   Genes: WP_000167632.1 or HMPREF9957_RS08980
   MetaNetX MNXR53363

7. 13-methyl-tetra-decanoyl-ACP[acyl-carrier-protein] transferase (IPDCOATA), EC 2.3.1.180
   13-methyl-tetra-decanoyl-ACP + CoA ⇌ acyl carrier protein + fa3coa,Iso-C15:0 CoA Isopentadecanoyl-CoA  (cytosol)
   Genes: WP_000167632.1 or HMPREF9957_RS08980
   MetaNetX MNXR53362

8. 12-methyl-tridecanoyl-ACP[acyl-carrier-protein] transferase (ITDCOATA), EC 2.3.1.180
   12-methyl-tridecanoyl-ACP + CoA ⇌ acyl carrier protein + fa1coa,Iso-C14:0 CoA Isotetradecanoyl-CoA  (cytosol)
   Genes: HMPREF9957_RS08980 or WP_000167632.1
   MetaNetX MNXR53364

9. 3-methylbutanoyl-CoA[acyl-carrier-protein] transferase (IVCOATA), EC 2.3.1.180
   acyl carrier protein + Isovaleryl-CoA ⇌ 3-methylbutanoyl-ACP,isovaleryl-ACP + CoA  (cytosol)
   Genes: HMPREF9957_RS08980 or WP_000167632.1
   MetaNetX MNXR53358

10. Malonyl CoAacyl carrier protein S malonyltransferase (MACPMT)
   acyl carrier protein + Malonyl-CoA → CoA + Malonyl-[acyl-carrier protein]  (cytosol)
   Genes: HMPREF9957_RS08980 or WP_000167632.1

11. hexadecanoyl-ACP[acyl-carrier-protein] transferase (PMTCOATA), EC 2.3.1.180
   CoA + Palmitoyl-ACP (n-C16:0ACP) ⇌ acyl carrier protein + Palmitoyl-CoA (n-C16:0CoA)  (cytosol)
   Genes: WP_000167632.1 or HMPREF9957_RS08980
   MetaNetX MNXR78083

12. stearyl-ACP[acyl-carrier-protein] transferase (STCOATA), EC 2.3.1.180
   CoA + Octadecanoyl-ACP (n-C18:0ACP) ⇌ acyl carrier protein + Stearoyl-CoA (n-C18:0CoA)  (cytosol)
   Genes: WP_000167632.1 or HMPREF9957_RS08980
   MetaNetX MNXR53368

13. tetradecanoyl-ACP[acyl-carrier-protein] transferase (TDCOATA), EC 2.3.1.180
   CoA + Myristoyl-ACP (n-C14:0ACP) ⇌ acyl carrier protein + Tetradecanoyl-CoA (n-C14:0CoA)  (cytosol)
   Genes: WP_000167632.1 or HMPREF9957_RS08980
   MetaNetX MNXR53366

14. myristoyl-1-acylglycerol-3-phosphate O-acyltransferase (ACOAAGPAT140), EC 2.3.1.51
   1-tetradecanoyl-sn-glycerol 3-phosphate + Tetradecanoyl-CoA (n-C14:0CoA) → CoA + 1,2-ditetradecanoyl-sn-glycerol 3-phosphate  (cytosol)
   Genes: HMPREF9957_RS11160 or WP_000500198.1
   MetaNetX MNXR94333

15. CDP-diacylglycerol synthetase (n-C14:0) (DASYN140), EC 2.7.7.41
   CTP + H+ + 1,2-ditetradecanoyl-sn-glycerol 3-phosphate → CDP-1,2-ditetradecanoylglycerol + Diphosphate  (cytosol)
   Genes: WP_000189851.1 or HMPREF9957_RS04420
   MetaNetX MNXR82152

16. Phosphatidylglycerol synthase (n-C14:0) (PGSA140), EC 2.7.8.5
   CDP-1,2-ditetradecanoylglycerol + Glycerol 3-phosphate → CMP + H+ + Phosphatidylglycerophosphate (ditetradecanoyl, n-C14:0)  (cytosol)
   Genes: HMPREF9957_RS11810 or WP_000711730.1
   MetaNetX MNXR69693

17. phosphatidylglycerol phosphate phosphatase (n-C14:0) (PGPP140), EC 3.1.3.27
   H2O + Phosphatidylglycerophosphate (ditetradecanoyl, n-C14:0) → Phosphatidylglycerol (ditetradecanoyl, n-C14:0) + phosphate  (cytosol)
   Genes: HMPREF9957_RS04580
   MetaNetX MNXR94243

18. myristoyl-cardiolipin synthase (CLPNS140), EC 2.7.8.-
   2 Phosphatidylglycerol (ditetradecanoyl, n-C14:0) ⇌ cardiolipin (tetratetradecanoyl, n-C14:0) + Glycerol  (cytosol)
   Genes: HMPREF9957_RS04110
   MetaNetX MNXR94338

19. palmitoyl-cardiolipin synthase (CLPNS160), EC 2.7.8.-
   2 Phosphatidylglycerol (dihexadecanoyl, n-C16:0) ⇌ cardiolipin (tetrahexadecanoyl, n-C16:0) + Glycerol  (cytosol)
   Genes: HMPREF9957_RS04110
   MetaNetX MNXR80553

20. stearoyl-cardiolipin synthase (CLPNS180), EC 2.7.8.-
   2 Phosphatidylglycerol (dioctadecanoyl, n-C18:0) ⇌ cardiolipin (tetraoctadecanoyl, n-C18:0) + Glycerol  (cytosol)
   Genes: HMPREF9957_RS04110
   MetaNetX MNXR80555

21. anteisopentadecanoyl-cardiolipin synthase (CLPNSAI15), EC 2.7.8.-
   2 Phosphatidylglycerol (12-methyl-tetradecanoyl, anteiso-C15) ⇌ cardiolipin (12-methyl-tetradecanoyl, anteiso-C15) + Glycerol  (cytosol)
   Genes: HMPREF9957_RS04110
   MetaNetX MNXR80560

22. anteisoheptadecanoyl-cardiolipin synthase (CLPNSAI17), EC 2.7.8.-
   2 Phosphatidylglycerol (14-methyl-hexadecanoyl, anteiso-C17) ⇌ cardiolipin (14-methyl-hexadecanoyl, anteiso-C17) + Glycerol  (cytosol)
   Genes: HMPREF9957_RS04110
   MetaNetX MNXR80557

23. isotetradecanoyl-cardiolipin synthase (CLPNSI14), EC 2.7.8.-
   2 Phosphatidylglycerol (12-methyltridecanoyl, iso-C14) ⇌ cardiolipin (12-methyl-tridecanoyl, iso-C14) + Glycerol  (cytosol)
   Genes: HMPREF9957_RS04110
   MetaNetX MNXR80558

24. isopentadecanoyl-cardiolipin synthase (CLPNSI15), EC 2.7.8.-
   2 Phosphatidylglycerol (13-methyltetradecanoyl, iso-C15) ⇌ cardiolipin (13-methyl-tetradecanoyl, iso-C15) + Glycerol  (cytosol)
   Genes: HMPREF9957_RS04110
   MetaNetX MNXR80559

25. isohexadecanoyl-cardiolipin synthase (CLPNSI16), EC 2.7.8.-
   2 Phosphatidylglycerol (14-methylpentadecanoyl, iso-C16) ⇌ cardiolipin (14-methyl-pentadecanoyl, iso-C16) + Glycerol  (cytosol)
   Genes: HMPREF9957_RS04110
   MetaNetX MNXR80561

26. isoheptadecanoyl-cardiolipin synthase (CLPNSI17), EC 2.7.8.-
   2 Phosphatidylglycerol (15-methyl-hexadecanoyl, iso-C17) ⇌ cardiolipin (15-methyl-hexadecanoyl, iso-C17) + Glycerol  (cytosol)
   Genes: HMPREF9957_RS04110
   MetaNetX MNXR80556

27. Glycerol dehydrogenase (GLYCDx), EC 1.1.1.6
   Glycerol + NAD+ → glycerone + H+ + NADH  (cytosol)
   Genes: (WP_001217822.1 or HMPREF9957_RS04350) or (HMPREF9957_RS04350 or WP_001217822.1)
   MetaNetX MNXR69172

28. dihydroxyacetone kinase (DHAK), EC 2.7.1.29
   ATP + glycerone → ADP + Dihydroxyacetone phosphate + H+  (cytosol)
   Genes: HMPREF9957_RS06510 or WP_000411225.1
   MetaNetX MNXR1537

29. Alkaline Phosphatase (ALKP), EC 3.1.3.1
   Dihydroxyacetone phosphate + H2O → glycerone + phosphate  (cytosol)
   Genes: WP_029689918.1
   MetaNetX MNXR662

30. Glycerol-3-Phosphate Dehydrogenase (NAD) (G3PD1), EC 1.1.1.94
   Glycerol 3-phosphate + NAD+ ⇌ Dihydroxyacetone phosphate + H+ + NADH  (cytosol)
   Genes: HMPREF9957_RS11410 or HMPREF9957_RS11410
   MetaNetX MNXR2438

31. Acyl-CoA:glycerone-phosphate O-acyltransferase (GPOAT)
   Acyl coenzyme A + Dihydroxyacetone phosphate ⇌ 1-acylglycerone 3-phosphate(2-) + CoA + H+  (cytosol)
   Genes: WP_001122718.1 or HMPREF9957_RS09715

32. Glycerol Kinase (GLYK), EC 2.7.1.30
   ATP + Glycerol → ADP + Glycerol 3-phosphate + H+  (cytosol)
   Genes: HMPREF9957_RS11565 or WP_000076786.1
   Rhea 21647; KEGG R00847; MetaNetX MNXR100348

33. glycerol-3-phosphate acyltransferase (C12:0) (G3PAT120), EC 2.3.1.15
   Dodecanoyl-ACP (n-C12:0ACP) + Glycerol 3-phosphate → 1-acyl-sn-glycerol 3-phosphate(2-) + acyl carrier protein  (cytosol)
   Genes: WP_004242180.1 or (HMPREF9957_RS03500 and HMPREF9957_RS05015)
   MetaNetX MNXR55513

34. 1-tetradecanoyl-sn-glycerol 3-phosphate O-acyltransferase (n-C12:0) (AGPAT120), EC 2.3.1.51
   1-acyl-sn-glycerol 3-phosphate(2-) + Dodecanoyl-ACP (n-C12:0ACP) → acyl carrier protein + 1,2-didodecanoyl-sn-glycerol 3-phosphate  (cytosol)
   Genes: WP_000500198.1 or HMPREF9957_RS11160
   MetaNetX MNXR68311

35. CDP-diacylglycerol synthetase (n-C12:0) (DASYN120), EC 2.7.7.41
   CTP + H+ + 1,2-didodecanoyl-sn-glycerol 3-phosphate → CDP-1,2-didodecanoylglycerol + Diphosphate  (cytosol)
   Genes: WP_000189851.1 or HMPREF9957_RS04420
   MetaNetX MNXR68647

36. Phosphatidylglycerol synthase (n-C12:0) (PGSA120), EC 2.7.8.5
   CDP-1,2-didodecanoylglycerol + Glycerol 3-phosphate → CMP + H+ + Phosphatidylglycerophosphate (didodecanoyl, n-C12:0)  (cytosol)
   Genes: WP_000711730.1 or HMPREF9957_RS11810
   MetaNetX MNXR69692

37. phosphatidylglycerol phosphate phosphatase (n-C14:0) (PGPP120), EC 3.1.3.27
   H2O + Phosphatidylglycerophosphate (didodecanoyl, n-C12:0) → Phosphatidylglycerol (didodecanoyl, n-C12:0) + phosphate  (cytosol)
   Genes: HMPREF9957_RS04580
   MetaNetX MNXR69680

38. glycerol-3-phosphate acyltransferase (C14:0) (G3PAT140), EC 2.3.1.15
   Glycerol 3-phosphate + Myristoyl-ACP (n-C14:0ACP) → 1-tetradecanoyl-sn-glycerol 3-phosphate + acyl carrier protein  (cytosol)
   Genes: WP_004242180.1 or (HMPREF9957_RS05015 and HMPREF9957_RS03500)
   MetaNetX MNXR69065

39. 1-tetradecanoyl-sn-glycerol 3-phosphate O-acyltransferase (n-C14:0) (AGPAT140), EC 2.3.1.51
   1-tetradecanoyl-sn-glycerol 3-phosphate + Myristoyl-ACP (n-C14:0ACP) → acyl carrier protein + 1,2-ditetradecanoyl-sn-glycerol 3-phosphate  (cytosol)
   Genes: HMPREF9957_RS11160 or WP_000500198.1
   MetaNetX MNXR81582

40. glycerol-3-phosphate acyltransferase (C14:1) (G3PAT141), EC 2.3.1.15
   Glycerol 3-phosphate + cis-tetradec-7-enoyl-[acyl-carrier protein] (n-C14:1) → 1-tetradec-7-enoyl-sn-glycerol 3-phosphate + acyl carrier protein  (cytosol)
   Genes: WP_004242180.1 or (HMPREF9957_RS05015 and HMPREF9957_RS03500)
   MetaNetX MNXR69066

41. 1-tetradec-7-enoyl-sn-glycerol 3-phosphate O-acyltransferase (n-C14:1) (AGPAT141), EC 2.3.1.51
   1-tetradec-7-enoyl-sn-glycerol 3-phosphate + cis-tetradec-7-enoyl-[acyl-carrier protein] (n-C14:1) → acyl carrier protein + 1,2-ditetradec-7-enoyl-sn-glycerol 3-phosphate  (cytosol)
   Genes: HMPREF9957_RS11160 or WP_000500198.1
   MetaNetX MNXR68313

42. CDP-diacylglycerol synthetase (n-C14:1) (DASYN141), EC 2.7.7.41
   CTP + H+ + 1,2-ditetradec-7-enoyl-sn-glycerol 3-phosphate → CDP-1,2-ditetradec-7-enoylglycerol + Diphosphate  (cytosol)
   Genes: WP_000189851.1 or HMPREF9957_RS04420
   MetaNetX MNXR68649

43. Phosphatidylglycerol synthase (n-C14:1) (PGSA141), EC 2.7.8.5
   CDP-1,2-ditetradec-7-enoylglycerol + Glycerol 3-phosphate → CMP + H+ + Phosphatidylglycerophosphate (ditetradec-7-enoyl, n-C14:1)  (cytosol)
   Genes: HMPREF9957_RS11810 or WP_000711730.1
   MetaNetX MNXR69694

44. phosphatidylglycerol phosphate phosphatase (n-C14:1) (PGPP141), EC 3.1.3.27
   H2O + Phosphatidylglycerophosphate (ditetradec-7-enoyl, n-C14:1) → Phosphatidylglycerol (ditetradec-7-enoyl, n-C14:1) + phosphate  (cytosol)
   Genes: HMPREF9957_RS04580
   MetaNetX MNXR94244

45. glycerol-3-phosphate acyltransferase (C16:0) (G3PAT160), EC 2.3.1.15
   Glycerol 3-phosphate + Palmitoyl-ACP (n-C16:0ACP) → 1-hexadecanoyl-sn-glycerol 3-phosphate + acyl carrier protein  (cytosol)
   Genes: WP_004242180.1 or (HMPREF9957_RS05015 and HMPREF9957_RS03500)
   MetaNetX MNXR69067

46. palmitoyl-1-acylglycerol-3-phosphate O-acyltransferase (ACOAAGPAT160), EC 2.3.1.51
   1-hexadecanoyl-sn-glycerol 3-phosphate + Palmitoyl-CoA (n-C16:0CoA) → CoA + 1,2-dihexadecanoyl-sn-glycerol 3-phosphate  (cytosol)
   Genes: WP_000500198.1 or HMPREF9957_RS11160
   MetaNetX MNXR94332

47. CDP-diacylglycerol synthetase (n-C16:0) (DASYN160), EC 2.7.7.41
   CTP + H+ + 1,2-dihexadecanoyl-sn-glycerol 3-phosphate → CDP-1,2-dihexadecanoylglycerol + Diphosphate  (cytosol)
   Genes: HMPREF9957_RS04420 or WP_000189851.1
   MetaNetX MNXR82153

48. Phosphatidylglycerol synthase (n-C16:0) (PGSA160), EC 2.7.8.5
   CDP-1,2-dihexadecanoylglycerol + Glycerol 3-phosphate → CMP + H+ + Phosphatidylglycerophosphate (dihexadecanoyl, n-C16:0)  (cytosol)
   Genes: WP_000711730.1 or HMPREF9957_RS11810
   MetaNetX MNXR69695

49. phosphatidylglycerol phosphate phosphatase (n-C16:0) (PGPP160), EC 3.1.3.27
   H2O + Phosphatidylglycerophosphate (dihexadecanoyl, n-C16:0) → Phosphatidylglycerol (dihexadecanoyl, n-C16:0) + phosphate  (cytosol)
   Genes: HMPREF9957_RS04580
   MetaNetX MNXR69683

50. 1-hexadecanoyl-sn-glycerol 3-phosphate O-acyltransferase (n-C16:0) (AGPAT160), EC 2.3.1.51
   1-hexadecanoyl-sn-glycerol 3-phosphate + Palmitoyl-ACP (n-C16:0ACP) → acyl carrier protein + 1,2-dihexadecanoyl-sn-glycerol 3-phosphate  (cytosol)
   Genes: WP_000500198.1 or HMPREF9957_RS11160
   MetaNetX MNXR81583

51. glycerol-3-phosphate acyltransferase (C16:1) (G3PAT161), EC 2.3.1.15
   Glycerol 3-phosphate + cis-hexadec-9-enoyl-[acyl-carrier protein] (n-C16:1) → 1-hexadec-9-enoyl-sn-glycerol 3-phosphate + acyl carrier protein  (cytosol)
   Genes: WP_004242180.1 or (HMPREF9957_RS05015 and HMPREF9957_RS03500)
   MetaNetX MNXR82925

52. 1-hexadec-7-enoyl-sn-glycerol 3-phosphate O-acyltransferase (n-C16:1) (AGPAT161), EC 2.3.1.51
   1-hexadec-9-enoyl-sn-glycerol 3-phosphate + cis-hexadec-9-enoyl-[acyl-carrier protein] (n-C16:1) → acyl carrier protein + 1,2-dihexadec-9-enoyl-sn-glycerol 3-phosphate  (cytosol)
   Genes: HMPREF9957_RS11160 or WP_000500198.1
   MetaNetX MNXR81585

53. CDP-diacylglycerol synthetase (n-C16:1) (DASYN161), EC 2.7.7.41
   CTP + H+ + 1,2-dihexadec-9-enoyl-sn-glycerol 3-phosphate → CDP-1,2-dihexadec-9-enoylglycerol + Diphosphate  (cytosol)
   Genes: WP_000189851.1 or HMPREF9957_RS04420
   MetaNetX MNXR68652

54. Phosphatidylglycerol synthase (n-C16:1) (PGSA161), EC 2.7.8.5
   CDP-1,2-dihexadec-9-enoylglycerol + Glycerol 3-phosphate → CMP + H+ + Phosphatidylglycerophosphate (dihexadec-9-enoyl, n-C16:1)  (cytosol)
   Genes: HMPREF9957_RS11810 or WP_000711730.1
   MetaNetX MNXR69697

55. phosphatidylglycerol phosphate phosphatase (n-C16:1) (PGPP161), EC 3.1.3.27
   H2O + Phosphatidylglycerophosphate (dihexadec-9-enoyl, n-C16:1) → Phosphatidylglycerol (dihexadec-9-enoyl, n-C16:1) + phosphate  (cytosol)
   Genes: HMPREF9957_RS04580
   MetaNetX MNXR69685

56. glycerol-3-phosphate acyltransferase (C18:0) (G3PAT180), EC 2.3.1.15
   Glycerol 3-phosphate + Octadecanoyl-ACP (n-C18:0ACP) → 1-octadecanoyl-sn-glycerol 3-phosphate + acyl carrier protein  (cytosol)
   Genes: WP_004242180.1 or (HMPREF9957_RS03500 and HMPREF9957_RS05015)
   MetaNetX MNXR82926

57. stearoyl-1-acylglycerol-3-phosphate O-acyltransferase (ACOAAGPAT180), EC 2.3.1.51
   1-octadecanoyl-sn-glycerol 3-phosphate + Stearoyl-CoA (n-C18:0CoA) → CoA + 1,2-dioctadecanoyl-sn-glycerol 3-phosphate  (cytosol)
   Genes: WP_000500198.1 or HMPREF9957_RS11160
   MetaNetX MNXR94334

58. CDP-diacylglycerol synthetase (n-C18:0) (DASYN180), EC 2.7.7.41
   CTP + H+ + 1,2-dioctadecanoyl-sn-glycerol 3-phosphate → CDP-1,2-dioctadecanoylglycerol + Diphosphate  (cytosol)
   Genes: WP_000189851.1 or HMPREF9957_RS04420
   MetaNetX MNXR82154

59. Phosphatidylglycerol synthase (n-C18:0) (PGSA180), EC 2.7.8.5
   CDP-1,2-dioctadecanoylglycerol + Glycerol 3-phosphate → CMP + H+ + Phosphatidylglycerophosphate (dioctadecanoyl, n-C18:0)  (cytosol)
   Genes: HMPREF9957_RS11810 or WP_000711730.1
   MetaNetX MNXR69698

60. phosphatidylglycerol phosphate phosphatase (n-C18:0) (PGPP180), EC 3.1.3.27
   H2O + Phosphatidylglycerophosphate (dioctadecanoyl, n-C18:0) → Phosphatidylglycerol (dioctadecanoyl, n-C18:0) + phosphate  (cytosol)
   Genes: HMPREF9957_RS04580
   MetaNetX MNXR69686

61. Phosphatidylserine syntase (n-C18:0) (PSSA180), EC 2.7.8.8
   CDP-1,2-dioctadecanoylglycerol + L-serine → CMP + H+ + phosphatidylserine (dioctadecanoyl, n-C18:0)  (cytosol)
   MetaNetX MNXR69817

62. Phosphatidylserine decarboxylase (n-C18:0) (PSD180), EC 4.1.1.65
   H+ + phosphatidylserine (dioctadecanoyl, n-C18:0) → CO2 + phosphatidylethanolamine (dioctadecanoyl, n-C18:0)  (cytosol)
   MetaNetX MNXR69806

63. 1-octadecanoyl-sn-glycerol 3-phosphate O-acyltransferase (n-C18:0) (AGPAT180), EC 2.3.1.51
   1-octadecanoyl-sn-glycerol 3-phosphate + Octadecanoyl-ACP (n-C18:0ACP) → acyl carrier protein + 1,2-dioctadecanoyl-sn-glycerol 3-phosphate  (cytosol)
   Genes: WP_000500198.1 or HMPREF9957_RS11160
   MetaNetX MNXR81586

64. glycerol-3-phosphate acyltransferase (C18:1) (G3PAT181), EC 2.3.1.15
   Glycerol 3-phosphate + cis-octadec-11-enoyl-[acyl-carrier protein] (n-C18:1) → 1-octadec-11-enoyl-sn-glycerol 3-phosphate + acyl carrier protein  (cytosol)
   Genes: WP_004242180.1 or (HMPREF9957_RS03500 and HMPREF9957_RS05015)
   MetaNetX MNXR82928

65. 1-octadec-7-enoyl-sn-glycerol 3-phosphate O-acyltransferase (n-C18:1) (AGPAT181), EC 2.3.1.51
   1-octadec-11-enoyl-sn-glycerol 3-phosphate + cis-octadec-11-enoyl-[acyl-carrier protein] (n-C18:1) → acyl carrier protein + 1,2-dioctadec-11-enoyl-sn-glycerol 3-phosphate  (cytosol)
   Genes: WP_000500198.1 or HMPREF9957_RS11160
   MetaNetX MNXR81588

66. CDP-diacylglycerol synthetase (n-C18:1) (DASYN181), EC 2.7.7.41
   CTP + H+ + 1,2-dioctadec-11-enoyl-sn-glycerol 3-phosphate → CDP-1,2-dioctadec-11-enoylglycerol + Diphosphate  (cytosol)
   Genes: WP_000189851.1 or HMPREF9957_RS04420
   MetaNetX MNXR68654

67. Phosphatidylglycerol synthase (n-C18:1) (PGSA181), EC 2.7.8.5
   CDP-1,2-dioctadec-11-enoylglycerol + Glycerol 3-phosphate → CMP + H+ + Phosphatidylglycerophosphate (dioctadec-11-enoyl, n-C18:1)  (cytosol)
   Genes: WP_000711730.1 or HMPREF9957_RS11810
   MetaNetX MNXR69699

68. phosphatidylglycerol phosphate phosphatase (n-C18:1) (PGPP181), EC 3.1.3.27
   H2O + Phosphatidylglycerophosphate (dioctadec-11-enoyl, n-C18:1) → Phosphatidylglycerol (dioctadec-11-enoyl, n-C18:1) + phosphate  (cytosol)
   Genes: HMPREF9957_RS04580
   MetaNetX MNXR69687

69. anteisopentadecanoyl-glycerol-3-phosphate O-acyltransferase (G3PATAI15), EC 2.3.1.15
   fa4coa,Anteiso-C15:0 CoA Anteisopentadecanoyl-CoA + Glycerol 3-phosphate + H+ → 1-anteisopentadecanoyl-sn-glycerol 3-phosphate (12-methyl-tetradecanoyl, anteiso-C15) + CoA  (cytosol)
   Genes: WP_004242180.1 or (HMPREF9957_RS05015 and HMPREF9957_RS03500)
   MetaNetX MNXR28666

70. anteisopentadecanoyl-1-acylglycerol-3-phosphate O-acyltransferase (ACOAAGPATAI15), EC 2.3.1.51
   1-anteisopentadecanoyl-sn-glycerol 3-phosphate (12-methyl-tetradecanoyl, anteiso-C15) + fa4coa,Anteiso-C15:0 CoA Anteisopentadecanoyl-CoA → CoA + H+ + 1,2-dianteisopentadecanoyl-sn-glycerol 3-phosphate (12-methyl-tetradecanoyl, anteiso-C15)  (cytosol)
   Genes: HMPREF9957_RS11160 or WP_000500198.1
   MetaNetX MNXR28675

71. anteisopentadecanoyl-phosphatidate cytidylyltransferase (DASYNAI15), EC 2.7.7.41
   CTP + H+ + 1,2-dianteisopentadecanoyl-sn-glycerol 3-phosphate (12-methyl-tetradecanoyl, anteiso-C15) → CDP-1,2-dianteisopentadecanoylglycerol (12-methyl-tetradecanoyl, anteiso-C15) + Diphosphate  (cytosol)
   Genes: WP_000189851.1 or HMPREF9957_RS04420
   MetaNetX MNXR80505

72. anteisopentadecanoyl-CDPdiacylglycerolsn-glycerol-3-phosphate 3-phosphatidyltransferase (PGSAAI15), EC 2.7.8.5
   CDP-1,2-dianteisopentadecanoylglycerol (12-methyl-tetradecanoyl, anteiso-C15) + Glycerol 3-phosphate → CMP + H+ + Phosphatidylglycerophosphate (12-methyl-tetradecanoyl, anteiso-C15)  (cytosol)
   Genes: WP_000711730.1 or HMPREF9957_RS11810
   MetaNetX MNXR28720

73. anteisopentadecanoyl-Phosphatidylglycerophosphate phosphohydrolase (PGPPAI15), EC 3.1.3.27
   H2O + Phosphatidylglycerophosphate (12-methyl-tetradecanoyl, anteiso-C15) → Phosphatidylglycerol (12-methyl-tetradecanoyl, anteiso-C15) + phosphate  (cytosol)
   Genes: HMPREF9957_RS04580
   MetaNetX MNXR28726

74. anteisoheptadecanoyl-glycerol-3-phosphate O-acyltransferase (G3PATAI17), EC 2.3.1.15
   fa12coa,Anteiso-C17:0 CoA Anteisoheptadecanoyl-CoA + Glycerol 3-phosphate → 1-anteisoheptadecanoyl-sn-glycerol 3-phosphate (14-methyl-hexadecanoyl, anteiso-C17) + CoA  (cytosol)
   Genes: WP_004242180.1 or (HMPREF9957_RS03500 and HMPREF9957_RS05015)
   MetaNetX MNXR28663

75. anteisoheptadecanoyl-1-acylglycerol-3-phosphate O-acyltransferase (ACOAAGPATAI17), EC 2.3.1.51
   1-anteisoheptadecanoyl-sn-glycerol 3-phosphate (14-methyl-hexadecanoyl, anteiso-C17) + fa12coa,Anteiso-C17:0 CoA Anteisoheptadecanoyl-CoA → CoA + 1,2-dianteisoheptadecanoyl-sn-glycerol 3-phosphate (14-methyl-hexadecanoyl, anteiso-C17)  (cytosol)
   Genes: HMPREF9957_RS11160 or WP_000500198.1
   MetaNetX MNXR28671

76. anteisoheptadecanoyl-phosphatidate cytidylyltransferase (DASYNAI17), EC 2.7.7.41
   CTP + H+ + 1,2-dianteisoheptadecanoyl-sn-glycerol 3-phosphate (14-methyl-hexadecanoyl, anteiso-C17) → CDP-1,2-dianteisoheptadecanoylglycerol (14-methyl-hexadecanoyl, anteiso-C17) + Diphosphate  (cytosol)
   Genes: HMPREF9957_RS04420 or WP_000189851.1
   MetaNetX MNXR80502

77. anteisoheptadecanoyl-CDPdiacylglycerolsn-glycerol-3-phosphate 3-phosphatidyltransferase (PGSAAI17), EC 2.7.8.5
   CDP-1,2-dianteisoheptadecanoylglycerol (14-methyl-hexadecanoyl, anteiso-C17) + Glycerol 3-phosphate → CMP + H+ + Phosphatidylglycerophosphate (14-methyl-hexadecanoyl, anteiso-C17)  (cytosol)
   Genes: HMPREF9957_RS11810 or WP_000711730.1
   MetaNetX MNXR28717

78. anteisoheptadecanoyl-Phosphatidylglycerophosphate phosphohydrolase (PGPPAI17), EC 3.1.3.27
   H2O + Phosphatidylglycerophosphate (14-methyl-hexadecanoyl, anteiso-C17) → Phosphatidylglycerol (14-methyl-hexadecanoyl, anteiso-C17) + phosphate  (cytosol)
   Genes: HMPREF9957_RS04580
   MetaNetX MNXR28723

79. anteisoheptadecanoyl-CDPdiacylglycerol-serine O-phosphatidyltransferase (PSSAAI17), EC 2.7.8.8
   CDP-1,2-dianteisoheptadecanoylglycerol (14-methyl-hexadecanoyl, anteiso-C17) + L-serine → CMP + H+ + Phosphatidylserine (14-methyl-hexadecanoyl, anteiso-C17)  (cytosol)
   MetaNetX MNXR28684

80. anteisoheptadecanoyl-phosphatidylserine decarboxylase (PSDAI17), EC 4.1.1.65
   H+ + Phosphatidylserine (14-methyl-hexadecanoyl, anteiso-C17) → CO2 + Phosphatidylethanolamine (14-methyl-hexadecanoyl, anteiso-C17)  (cytosol)
   MetaNetX MNXR28690

81. anteisoheptadecanoyl-phosphatidic acid phosphatase (PAAI17P), EC 3.1.3.4
   H2O + 1,2-dianteisoheptadecanoyl-sn-glycerol 3-phosphate (14-methyl-hexadecanoyl, anteiso-C17) → 1,2-Dianteisoheptadecanoyl-sn-glycerol + phosphate  (cytosol)
   MetaNetX MNXR28696

82. anteisoheptadecanoyl-UDP-glucosyltransferase (monoglucosyl) (AIHDUDPMG)
   1,2-Dianteisoheptadecanoyl-sn-glycerol + UDPglucose ⇌ H+ + Monoglucosyl-1,2 dianteisoheptadecanoylglycerol + UDP  (cytosol)
   MetaNetX MNXR80529

83. anteisoheptadecanoyl-UDP-glucosyltransferase (diglucosyl) (AIHDUPDG)
   Monoglucosyl-1,2 dianteisoheptadecanoylglycerol + UDPglucose ⇌ Diglucosyl-1,2 dianteisoheptadecanoylglycerol + H+ + UDP  (cytosol)
   MetaNetX MNXR80520

84. anteisoheptadecanoyl-Diacylglycerol kinase (IAHDGK), EC 2.7.1.107
   1,2-Dianteisoheptadecanoyl-sn-glycerol + ATP → ADP + H+ + 1,2-dianteisoheptadecanoyl-sn-glycerol 3-phosphate (14-methyl-hexadecanoyl, anteiso-C17)  (cytosol)
   Genes: HMPREF9957_RS10930
   MetaNetX MNXR28711

85. isotetradecanoyl-glycerol-3-phosphate O-acyltransferase (G3PATI14), EC 2.3.1.15
   Glycerol 3-phosphate + H+ + fa1coa,Iso-C14:0 CoA Isotetradecanoyl-CoA → 1-isotetradecanoyl-sn-glycerol 3-phosphate (12-methyl-tridecanoyl, iso-C14) + CoA  (cytosol)
   Genes: WP_004242180.1 or (HMPREF9957_RS05015 and HMPREF9957_RS03500)
   MetaNetX MNXR28664

86. isotetradecanoyl-1-acylglycerol-3-phosphate O-acyltransferase (ACOAAGPATI14), EC 2.3.1.51
   1-isotetradecanoyl-sn-glycerol 3-phosphate (12-methyl-tridecanoyl, iso-C14) + fa1coa,Iso-C14:0 CoA Isotetradecanoyl-CoA → CoA + H+ + 1,2-diisotetradecanoyl-sn-glycerol 3-phosphate (12-methyl-tridecanoyl, iso-C14)  (cytosol)
   Genes: HMPREF9957_RS11160 or WP_000500198.1
   MetaNetX MNXR28673

87. isotetradecanoyl-phosphatidate cytidylyltransferase (DASYNI14), EC 2.7.7.41
   CTP + H+ + 1,2-diisotetradecanoyl-sn-glycerol 3-phosphate (12-methyl-tridecanoyl, iso-C14) → CDP-1,2-diisotetradecanoylglycerol (12-methyl-tridecanoyl, iso-C14) + Diphosphate  (cytosol)
   Genes: WP_000189851.1 or HMPREF9957_RS04420
   MetaNetX MNXR80503

88. isotetradecanoyl-CDPdiacylglycerolsn-glycerol-3-phosphate 3-phosphatidyltransferase (PGSAI14), EC 2.7.8.5
   CDP-1,2-diisotetradecanoylglycerol (12-methyl-tridecanoyl, iso-C14) + Glycerol 3-phosphate → CMP + H+ + Phosphatidylglycerophosphate (12-methyltridecanoyl, iso-C14)  (cytosol)
   Genes: WP_000711730.1 or HMPREF9957_RS11810
   MetaNetX MNXR28718

89. isotetradecanoyl-Phosphatidylglycerophosphate phosphohydrolase (PGPPI14), EC 3.1.3.27
   H2O + Phosphatidylglycerophosphate (12-methyltridecanoyl, iso-C14) → Phosphatidylglycerol (12-methyltridecanoyl, iso-C14) + phosphate  (cytosol)
   Genes: HMPREF9957_RS04580
   MetaNetX MNXR28724

90. isopentadecanoyl-glycerol-3-phosphate O-acyltransferase (G3PATI15), EC 2.3.1.15
   Glycerol 3-phosphate + H+ + fa3coa,Iso-C15:0 CoA Isopentadecanoyl-CoA → 1-isopentadecanoyl-sn-glycerol 3-phosphate (13-methyl-tetradecanoyl, iso-C15) + CoA  (cytosol)
   Genes: WP_004242180.1 or (HMPREF9957_RS03500 and HMPREF9957_RS05015)
   MetaNetX MNXR28665

91. isopentadecanoyl-1-acylglycerol-3-phosphate O-acyltransferase (ACOAAGPATI15), EC 2.3.1.51
   1-isopentadecanoyl-sn-glycerol 3-phosphate (13-methyl-tetradecanoyl, iso-C15) + fa3coa,Iso-C15:0 CoA Isopentadecanoyl-CoA → CoA + H+ + 1,2-diisopentadecanoyl-sn-glycerol 3-phosphate (13-methyl-tetradecanoyl, iso-C15)  (cytosol)
   Genes: HMPREF9957_RS11160 or WP_000500198.1
   MetaNetX MNXR28674

92. isopentadecanoyl-phosphatidate cytidylyltransferase (DASYNI15), EC 2.7.7.41
   CTP + H+ + 1,2-diisopentadecanoyl-sn-glycerol 3-phosphate (13-methyl-tetradecanoyl, iso-C15) → CDP-1,2-diisopentadecanoylglycerol (13-methyl-tetradecanoyl, iso-C15) + Diphosphate  (cytosol)
   Genes: WP_000189851.1 or HMPREF9957_RS04420
   MetaNetX MNXR80504

93. isopentadecanoyl-CDPdiacylglycerolsn-glycerol-3-phosphate 3-phosphatidyltransferase (PGSAI15), EC 2.7.8.5
   CDP-1,2-diisopentadecanoylglycerol (13-methyl-tetradecanoyl, iso-C15) + Glycerol 3-phosphate → CMP + H+ + Phosphatidylglycerophosphate (13-methyltetradecanoyl, iso-C15)  (cytosol)
   Genes: WP_000711730.1 or HMPREF9957_RS11810
   MetaNetX MNXR28719

94. isopentadecanoyl-Phosphatidylglycerophosphate phosphohydrolase (PGPPI15), EC 3.1.3.27
   H2O + Phosphatidylglycerophosphate (13-methyltetradecanoyl, iso-C15) → Phosphatidylglycerol (13-methyltetradecanoyl, iso-C15) + phosphate  (cytosol)
   Genes: HMPREF9957_RS04580
   MetaNetX MNXR28725

95. isohexadecanoyl-glycerol-3-phosphate O-acyltransferase (G3PATI16), EC 2.3.1.15
   Glycerol 3-phosphate + H+ + fa6coa,Iso-C16:0 CoA Isohexadecanoyl-CoA → 1-isohexadecanoyl-sn-glycerol 3-phosphate (14-methyl-pentadecanoyl, iso-C16) + CoA  (cytosol)
   Genes: WP_004242180.1 or (HMPREF9957_RS05015 and HMPREF9957_RS03500)
   MetaNetX MNXR28667

96. isohexadecanoyl-1-acylglycerol-3-phosphate O-acyltransferase (ACOAAGPATI16), EC 2.3.1.51
   1-isohexadecanoyl-sn-glycerol 3-phosphate (14-methyl-pentadecanoyl, iso-C16) + fa6coa,Iso-C16:0 CoA Isohexadecanoyl-CoA → CoA + H+ + 1,2-diisohexadecanoyl-sn-glycerol 3-phosphate (14-methyl-pentadecanoyl, iso-C16)  (cytosol)
   Genes: WP_000500198.1 or HMPREF9957_RS11160
   MetaNetX MNXR28676

97. isohexadecanoyl-phosphatidate cytidylyltransferase (DASYNI16), EC 2.7.7.41
   CTP + H+ + 1,2-diisohexadecanoyl-sn-glycerol 3-phosphate (14-methyl-pentadecanoyl, iso-C16) → CDP-1,2-diisohexadecanoylglycerol (14-methyl-pentadecanoyl, iso-C16) + Diphosphate  (cytosol)
   Genes: WP_000189851.1 or HMPREF9957_RS04420
   MetaNetX MNXR80506

98. isohexadecanoyl-CDPdiacylglycerolsn-glycerol-3-phosphate 3-phosphatidyltransferase (PGSAI16), EC 2.7.8.5
   CDP-1,2-diisohexadecanoylglycerol (14-methyl-pentadecanoyl, iso-C16) + Glycerol 3-phosphate → CMP + H+ + Phosphatidylglycerophosphate (14-methylpentadecanoyl, iso-C16)  (cytosol)
   Genes: HMPREF9957_RS11810 or WP_000711730.1
   MetaNetX MNXR28721

99. isohexadecanoyl-Phosphatidylglycerophosphate phosphohydrolase (PGPPI16), EC 3.1.3.27
   H2O + Phosphatidylglycerophosphate (14-methylpentadecanoyl, iso-C16) → Phosphatidylglycerol (14-methylpentadecanoyl, iso-C16) + phosphate  (cytosol)
   Genes: HMPREF9957_RS04580
   MetaNetX MNXR28727

100. isoheptadecanoyl-glycerol-3-phosphate O-acyltransferase (G3PATI17), EC 2.3.1.15
   Glycerol 3-phosphate + fa11coa, Iso-C17:0 CoA Isoheptadecanoyl-CoA → 1-isoheptadecanoyl-sn-glycerol 3-phosphate (15-methyl-hexadecanoyl, iso-C17) + CoA  (cytosol)
   Genes: WP_004242180.1 or (HMPREF9957_RS03500 and HMPREF9957_RS05015)
   MetaNetX MNXR28662

101. isoheptadecanoyl-1-acylglycerol-3-phosphate O-acyltransferase (ACOAAGPATI17), EC 2.3.1.51
   1-isoheptadecanoyl-sn-glycerol 3-phosphate (15-methyl-hexadecanoyl, iso-C17) + fa11coa, Iso-C17:0 CoA Isoheptadecanoyl-CoA → CoA + 1,2-diisoheptadecanoyl-sn-glycerol 3-phosphate (15-methyl-hexadecanoyl, iso-C17)  (cytosol)
   Genes: WP_000500198.1 or HMPREF9957_RS11160
   MetaNetX MNXR28672

102. isoheptadecanoyl-phosphatidate cytidylyltransferase (DASYNI17), EC 2.7.7.41
   CTP + H+ + 1,2-diisoheptadecanoyl-sn-glycerol 3-phosphate (15-methyl-hexadecanoyl, iso-C17) → CDP-1,2-diisoheptadecanoylglycerol (15-methyl-hexadecanoyl, iso-C17) + Diphosphate  (cytosol)
   Genes: WP_000189851.1 or HMPREF9957_RS04420
   MetaNetX MNXR80501

103. isoheptadecanoyl-CDPdiacylglycerolsn-glycerol-3-phosphate 3-phosphatidyltransferase (PGSAI17), EC 2.7.8.5
   CDP-1,2-diisoheptadecanoylglycerol (15-methyl-hexadecanoyl, iso-C17) + Glycerol 3-phosphate → CMP + H+ + Phosphatidylglycerophosphate (15-methyl-hexadecanoyl, iso-C17)  (cytosol)
   Genes: HMPREF9957_RS11810 or WP_000711730.1
   MetaNetX MNXR28716

104. isoheptadecanoyl-Phosphatidylglycerophosphate phosphohydrolase (PGPPI17), EC 3.1.3.27
   H2O + Phosphatidylglycerophosphate (15-methyl-hexadecanoyl, iso-C17) → Phosphatidylglycerol (15-methyl-hexadecanoyl, iso-C17) + phosphate  (cytosol)
   Genes: HMPREF9957_RS04580
   MetaNetX MNXR28722

105. isoheptadecanoyl-CDPdiacylglycerol-serine O-phosphatidyltransferase (PSSAI17), EC 2.7.8.8
   CDP-1,2-diisoheptadecanoylglycerol (15-methyl-hexadecanoyl, iso-C17) + L-serine → CMP + H+ + Phosphatidylserine (15-methyl-hexadecanoyl, iso-C17)  (cytosol)
   MetaNetX MNXR28683

106. isoheptadecanoyl-phosphatidylserine decarboxylase (PSDI17), EC 4.1.1.65
   H+ + Phosphatidylserine (15-methyl-hexadecanoyl, iso-C17) → CO2 + Phosphatidylethanolamine (15-methyl-hexadecanoyl, iso-C17)  (cytosol)
   MetaNetX MNXR28689

107. isoheptadecanoyl-phosphatidic acid phosphatase (PAI17P), EC 3.1.3.4
   H2O + 1,2-diisoheptadecanoyl-sn-glycerol 3-phosphate (15-methyl-hexadecanoyl, iso-C17) → 1,2-Diisoheptadecanoyl-sn-glycerol + phosphate  (cytosol)
   MetaNetX MNXR28695

108. isoheptadecanoyl-Diacylglycerol kinase (IHDGK), EC 2.7.1.107
   1,2-Diisoheptadecanoyl-sn-glycerol + ATP → ADP + H+ + 1,2-diisoheptadecanoyl-sn-glycerol 3-phosphate (15-methyl-hexadecanoyl, iso-C17)  (cytosol)
   Genes: HMPREF9957_RS10930
   MetaNetX MNXR28710

109. glycerol-3-phosphate cytidylyltransferase (G3PCT), EC 2.7.7.39
   CTP + Glycerol 3-phosphate + H+ → CDPglycerol + Diphosphate  (cytosol)
   MetaNetX MNXR99874

110. glycerol-3-phosphate dehydrogenase (NADP) (G3PD2), EC 1.1.1.94
   Glycerol 3-phosphate + NADP+ → Dihydroxyacetone phosphate + H+ + NADPH  (cytosol)
   Genes: HMPREF9957_RS11410 or HMPREF9957_RS11410
   Rhea 11099; KEGG R00844; MetaNetX MNXR99877

111. glycerol-3-phosphate dehydrogenase (ubiquinone-8) (G3PD5), EC 1.1.99.5
   Glycerol 3-phosphate + Ubiquinone-8 → Dihydroxyacetone phosphate + Ubiquinol-8  (cytosol)
   Genes: WP_000415113.1
   MetaNetX MNXR69074

112. glycerol 3 phosphate dehydrogenase FAD (G3PD8), EC 1.1.5.3
   FAD + Glycerol 3-phosphate → Dihydroxyacetone phosphate + FADH2  (cytosol)
   Genes: WP_000415113.1
   MetaNetX MNXR82937

113. glycerol 3 phosphate oxidase (G3PO), EC 1.1.3.21
   Glycerol 3-phosphate + O2 → Dihydroxyacetone phosphate + Hydrogen peroxide  (cytosol)
   Genes: HMPREF9957_RS11560 or WP_000395884.1
   MetaNetX MNXR14674

114. apolipoprotein N acyl transferase (APAT), EC 2.3.1.-
   Acetyl-CoA + H2O + 2,3,4,5-Tetrahydrodipicolinate ⇌ N Acetyl L 2 amino 6 oxopimelate + CoA  (cytosol)
   Genes: 1008453.3.141.peg
   MetaNetX MNXR7835

115. diacylglycerol kinase (n-C12:0) (DAGK120), EC 2.7.1.107
   1,2-Diacyl-sn-glycerol (didodecanoyl, n-C12:0) + ATP → ADP + H+ + 1,2-didodecanoyl-sn-glycerol 3-phosphate  (cytosol)
   Genes: HMPREF9957_RS10930
   MetaNetX MNXR94179

116. diacylglycerol kinase (n-C14:0) (DAGK140), EC 2.7.1.107
   1,2-Diacyl-sn-glycerol (ditetradecanoyl, n-C14:0) + ATP → ADP + H+ + 1,2-ditetradecanoyl-sn-glycerol 3-phosphate  (cytosol)
   Genes: HMPREF9957_RS10930
   MetaNetX MNXR94180

117. diacylglycerol kinase (n-C14:1) (DAGK141), EC 2.7.1.107
   1,2-Diacyl-sn-glycerol (ditetradec-7-enoyl, n-C14:1) + ATP → ADP + H+ + 1,2-ditetradec-7-enoyl-sn-glycerol 3-phosphate  (cytosol)
   Genes: HMPREF9957_RS10930
   MetaNetX MNXR94181

118. diacylglycerol kinase (n-C16:0) (DAGK160), EC 2.7.1.107
   1,2-Diacyl-sn-glycerol (dihexadecanoyl, n-C16:0) + ATP → ADP + H+ + 1,2-dihexadecanoyl-sn-glycerol 3-phosphate  (cytosol)
   Genes: HMPREF9957_RS10930
   MetaNetX MNXR82117

119. diacylglycerol kinase (n-C16:1) (DAGK161), EC 2.7.1.107
   1,2-Diacyl-sn-glycerol (dihexadec-9-enoyl, n-C16:1) + ATP → ADP + H+ + 1,2-dihexadec-9-enoyl-sn-glycerol 3-phosphate  (cytosol)
   Genes: HMPREF9957_RS10930
   MetaNetX MNXR94182

120. diacylglycerol kinase (n-C18:0) (DAGK180), EC 2.7.1.107
   1,2-Diacyl-sn-glycerol (dioctadecanoyl, n-C18:0) + ATP → ADP + H+ + 1,2-dioctadecanoyl-sn-glycerol 3-phosphate  (cytosol)
   Genes: HMPREF9957_RS10930
   MetaNetX MNXR94183

121. diacylglycerol kinase (n-C18:1) (DAGK181), EC 2.7.1.107
   1,2-Diacyl-sn-glycerol (dioctadec-11-enoyl, n-C18:1) + ATP → ADP + H+ + 1,2-dioctadec-11-enoyl-sn-glycerol 3-phosphate  (cytosol)
   Genes: HMPREF9957_RS10930
   MetaNetX MNXR94184

122. Ethanolamine-Phosphate Cytidylyltransferase (EPCTX), EC 2.7.7.14
   (2-Aminoethyl)phosphonate + CTP + H+ → CMP-2-aminoethylphosphonate + Diphosphate  (cytosol)
   Genes: HMPREF9957_RS09405

123. Glycerophosphodiester Phosphodiesterase (Glycerophosphocholine) (GPDDA1), EC 3.1.4.2, 3.1.4.46
   sn-Glycero-3-phosphocholine + H2O → Choline + Glycerol 3-phosphate + H+  (cytosol)
   Genes: HMPREF9957_RS10785 or WP_000801735.1
   Rhea 16064; KEGG R01030; MetaNetX MNXR100410

124. Choline dehydrogenase (NADP) (CHOLDH)
   Choline + NADP+ ⇌ betaine aldehyde + H+ + NADPH  (cytosol)
   Genes: HMPREF9957_RS08605 or WP_000649457.1 or HMPREF9957_RS08135

125. Choline Kinase (CHOLK), EC 2.7.1.32
   ATP + Choline → ADP + choline phosphate(1-) + H+  (cytosol)
   Genes: WP_000163298.1 or HMPREF9957_RS08845
   Rhea 12840; KEGG R01021; MetaNetX MNXR96702

126. Glycerophosphodiester phosphodiesterase (Glycerophosphoethanolamine) (GPDDA2), EC 3.1.4.46
   sn-Glycero-3-phosphoethanolamine + H2O → Ethanolamine + Glycerol 3-phosphate + H+  (cytosol)
   Genes: WP_000801735.1 or HMPREF9957_RS10785
   MetaNetX MNXR2803

127. Glycerophosphodiester phosphodiesterase (Glycerophosphoglycerol) (GPDDA4), EC 3.1.4.46
   Glycerophosphoglycerol + H2O → Glycerol 3-phosphate + Glycerol + H+  (cytosol)
   Genes: HMPREF9957_RS10785 or WP_000801735.1
   MetaNetX MNXR69183

128. anteisopentadecanoyl-Diacylglycerol kinase (IAPDGK), EC 2.7.1.107
   1,2-Dianteisopentadecanoyl-sn-glycerol + ATP → ADP + H+ + 1,2-dianteisopentadecanoyl-sn-glycerol 3-phosphate (12-methyl-tetradecanoyl, anteiso-C15)  (cytosol)
   Genes: HMPREF9957_RS10930
   MetaNetX MNXR28714

129. isohexadecanoyl-Diacylglycerol kinase (IHXDGK), EC 2.7.1.107
   1,2-Diisohexadecanoyl-sn-glycerol + ATP → ADP + H+ + 1,2-diisohexadecanoyl-sn-glycerol 3-phosphate (14-methyl-pentadecanoyl, iso-C16)  (cytosol)
   Genes: HMPREF9957_RS10930
   MetaNetX MNXR28715

130. isopentadecanoyl-Diacylglycerol kinase (IPDGK), EC 2.7.1.107
   1,2-Diisopentadecanoyl-sn-glycerol + ATP → ADP + H+ + 1,2-diisopentadecanoyl-sn-glycerol 3-phosphate (13-methyl-tetradecanoyl, iso-C15)  (cytosol)
   Genes: HMPREF9957_RS10930
   MetaNetX MNXR28713

131. isotetradecanoyl-Diacylglycerol kinase (ITDGK), EC 2.7.1.107
   1,2-Diisotetradecanoyl-sn-glycerol + ATP → ADP + H+ + 1,2-diisotetradecanoyl-sn-glycerol 3-phosphate (12-methyl-tridecanoyl, iso-C14)  (cytosol)
   Genes: HMPREF9957_RS10930
   MetaNetX MNXR28712

132. Lysolecithin 2,3-acylmutase (LPCHOL23AM)
   2-Acyl-Sn-Glycero-3-Phosphocholine ⇌ lysophosphatidylcholine  (cytosol)
   Genes: HMPREF9957_RS09800 or WP_000521463.1

133. CTP:N-methylethanolamine-phosphate cytidylyltransferase (MEAPCT)
   N-methylethanolaminium phosphate(1-) + CTP + H+ ⇌ CDP-N-methylethanolamine + Diphosphate  (cytosol)
   Genes: HMPREF9957_RS06500 or WP_000638496.1

134. Phosphoethanolamine Cytidyltransferase (PETHCT), EC 2.7.7.14
   CTP + O-phosphonatoethanaminium(1-) + H+ → CDP-ethanolamine(1-) + Diphosphate  (cytosol)
   Genes: HMPREF9957_RS09405
   Rhea 24595; KEGG R02038; MetaNetX MNXR102498

135. Alkyl Acylglycerol Phosphoethanolamine Transferase (AGLPET)
   1-alkyl 2-acylglycerol + CDP-ethanolamine(1-) + H+ → 1-alkyl 2-acylglycerol 3-phosphoethanolamine + CMP + H2O  (cytosol)
   Genes: HMPREF9957_RS08755 or WP_000470842.1

Genes: HMPREF9957_RS08980, WP_000167632.1, HMPREF9957_RS11160, WP_000500198.1, HMPREF9957_RS08755, WP_000470842.1, WP_029689918.1, 1008453.3.141.peg, HMPREF9957_RS08605, WP_000649457.1, HMPREF9957_RS08135, WP_000163298.1, HMPREF9957_RS08845, HMPREF9957_RS04110, HMPREF9957_RS10930, WP_000189851.1, HMPREF9957_RS04420, HMPREF9957_RS06510, WP_000411225.1, HMPREF9957_RS09405, WP_004242180.1, HMPREF9957_RS03500, HMPREF9957_RS05015, HMPREF9957_RS11410, WP_000415113.1, HMPREF9957_RS11560, WP_000395884.1, WP_001217822.1, HMPREF9957_RS04350, HMPREF9957_RS11565, WP_000076786.1, HMPREF9957_RS10785, WP_000801735.1, WP_001122718.1, HMPREF9957_RS09715, HMPREF9957_RS09800, WP_000521463.1, HMPREF9957_RS06500, WP_000638496.1, HMPREF9957_RS04580, WP_000711730.1, HMPREF9957_RS11810